One subsystem of bin_43_metaspades (gzampieri/coco_paper), a genome-scale metabolic model of an organism or community that the file does not name: 11 reactions and 5 genes.
The model file names no subsystems; reactions are grouped by the subsystem or pathway that their identifiers have in BiGG, VMH, KEGG or MetaCyc, so a group may be only a fragment of its pathway.

- ATP + CoA + 4 H+ + Benzoate -> AMP + Diphosphate + Benzoyl-CoA in the cytosol. Benzoate CoA ligase (EC 6.2.1.25), encoded by bin_43_metaspades__2_296.
- CoA + 4 H+ + O-Succinylbenzoyl-CoA <-> Succinyl-CoA + Benzoyl-CoA in the cytosol. Benzoylsuccinyl-CoA thiolase, no gene assigned.
- 4 H+ + Succinyl-CoA + Benzoate <-> Succinate + Benzoyl-CoA in the cytosol. Succinyl:benzoate CoA transferase, encoded by bin_43_metaspades__4_11.
- Succinyl-CoA + Benzylsuccinate <-> Succinate + Benzylsuccinyl-CoA in the cytosol. Benzylsuccinate CoA-transferase (EC 2.8.3.15), encoded by bin_43_metaspades__2_278.
- 4-Hydroxybenzoate + Succinyl-CoA <-> Succinate + 4 hydroxybenoyl CoA in the cytosol. Succinyl:4-hydroxybenzoate CoA transferase, encoded by bin_43_metaspades__4_11.
- 6 H+ + 4 hydroxybenoyl CoA + Ferredoxin (reduced form 4:2) -> H2O + Benzoyl-CoA + Ferredoxin (oxidized form 4:2) in the cytosol. 4-hydroxybenzoylCoA reducatse, encoded by bin_43_metaspades__3_66.
- 4-Hydroxybenzoate + ATP + CoA -> AMP + Diphosphate + 4 hydroxybenoyl CoA in the cytosol. 4-hydroxybenzoate--coenzyme A ligase (EC 6.2.1.27), encoded by bin_43_metaspades__2_296.
- FADH2 + E-Phenylitaconyl-CoA -> FAD + Benzylsuccinyl-CoA in the cytosol. Benzylsuccinyl-CoA dehydrogenase, no gene assigned.
- Fumarate + Toluene <-> Benzylsuccinate in the cytosol. Benzylsuccinate synthase (EC 4.1.99.11), no gene assigned.
- H2O + E-Phenylitaconyl-CoA <-> (Hydroxymethylphenyl)succinyl-CoA in the cytosol. Phenylitaconyl-CoA hydratase (EC 4.2.1.-), no gene assigned.
- NAD+ + (Hydroxymethylphenyl)succinyl-CoA <-> H+ + NADH + O-Succinylbenzoyl-CoA in the cytosol. 2-[hydroxy(phenyl)methyl]-succinyl-CoA dehydrogenase, encoded by bin_43_metaspades__2_347.

Subsystem: Aromatic Compound degradation